FNED7-bin-1 (celawson87/reverseEcology): Pyruvate metabolism
Organism: an organism or community that the file does not name
4 reactions and 5 genes.
The model file names no subsystems; reactions are grouped by the subsystem or pathway that their identifiers have in BiGG, VMH, KEGG or MetaCyc, so a group may be only a fragment of its pathway.

- Phosphate + Oxaloacetate + H+ <=> H2O + CO2 + Phosphoenolpyruvate in the cytosol. phosphate oxaloacetate carboxy lyase adding phosphatephosphoenolpyruvate forming (EC 4.1.1.31), encoded by FNED7-bin-1_CDS_1620.
- NADP + L-Malate => NADPH + CO2 + Pyruvate in the cytosol. (S)-Malate:NADP+ oxidoreductase(oxaloacetate-decarboxylating) (EC 1.1.1.40), encoded by FNED7-bin-1_CDS_1878.
- L-Lactate <=> Formate + Acetaldehyde in the cytosol. S lactate acetaldehyde lyase formate forming (EC 4.1.2.36), encoded by FNED7-bin-1_CDS_1775 or FNED7-bin-1_CDS_1786.
- H2O + (R)-S-Lactoylglutathione => GSH + H+ + D-Lactate in the cytosol. S Lactoylglutathione hydrolase (EC 3.1.2.6), encoded by FNED7-bin-1_CDS_2857.